One subsystem of bin31_SPAdes_re-assembly_contigs.fa_assembly.RAST.mdl (vicru93/Community-scale-metabolic-modelling-in-AD), a genome-scale metabolic model of an organism or community that the file does not name: 5 reactions and 10 genes.
The model file names no subsystems; reactions are grouped by the subsystem or pathway that their identifiers have in BiGG, VMH, KEGG or MetaCyc, so a group may be only a fragment of its pathway.

1. D-Fructose 1-phosphate D-glyceraldehyde-3-phosphate-lyase, EC 4.1.2.13
   D-fructose-1-phosphate ⇌ Glycerone-phosphate + D-Glyceraldehyde  (cytosol)
   Genes: bin31_SPAdes_re-assembly_contigs.fa_assembly.RAST.CDS.2005_mRNA and bin31_SPAdes_re-assembly_contigs.fa_assembly.RAST.CDS.2005

2. L-Rhamnulose-1-phosphate lactaldehyde-lyase, EC 4.1.2.19
   L-Rhamnulose 1-phosphate ⇌ Glycerone-phosphate + L-Lactaldehyde  (cytosol)
   Genes: bin31_SPAdes_re-assembly_contigs.fa_assembly.RAST.CDS.2016_mRNA and bin31_SPAdes_re-assembly_contigs.fa_assembly.RAST.CDS.2016

3. D-Mannose 6-phosphate 1,6-phosphomutase, EC 5.4.2.8
   D-mannose-6-phosphate ⇌ D-Mannose1-phosphate  (cytosol)
   Genes: bin31_SPAdes_re-assembly_contigs.fa_assembly.RAST.CDS.1339 and bin31_SPAdes_re-assembly_contigs.fa_assembly.RAST.CDS.158_mRNA and bin31_SPAdes_re-assembly_contigs.fa_assembly.RAST.CDS.1339_mRNA and bin31_SPAdes_re-assembly_contigs.fa_assembly.RAST.CDS.158

4. GTP:alpha-D-mannose-1-phosphate guanylyltransferase, EC 2.7.7.13
   GTP + D-Mannose1-phosphate → PPi + GDP-mannose  (cytosol)
   Genes: bin31_SPAdes_re-assembly_contigs.fa_assembly.RAST.CDS.775_mRNA and bin31_SPAdes_re-assembly_contigs.fa_assembly.RAST.CDS.775

5. GDP:D-mannose-1-phosphate guanylyltransferase, EC 2.7.7.22
   GDP + D-Mannose1-phosphate → Phosphate + GDP-mannose  (cytosol)
   Genes: bin31_SPAdes_re-assembly_contigs.fa_assembly.RAST.CDS.775_mRNA and bin31_SPAdes_re-assembly_contigs.fa_assembly.RAST.CDS.775

Genes: bin31_SPAdes_re-assembly_contigs.fa_assembly.RAST.CDS.775_mRNA, bin31_SPAdes_re-assembly_contigs.fa_assembly.RAST.CDS.775, bin31_SPAdes_re-assembly_contigs.fa_assembly.RAST.CDS.2005_mRNA, bin31_SPAdes_re-assembly_contigs.fa_assembly.RAST.CDS.2005, bin31_SPAdes_re-assembly_contigs.fa_assembly.RAST.CDS.2016_mRNA, bin31_SPAdes_re-assembly_contigs.fa_assembly.RAST.CDS.2016, bin31_SPAdes_re-assembly_contigs.fa_assembly.RAST.CDS.1339, bin31_SPAdes_re-assembly_contigs.fa_assembly.RAST.CDS.158_mRNA, bin31_SPAdes_re-assembly_contigs.fa_assembly.RAST.CDS.1339_mRNA, bin31_SPAdes_re-assembly_contigs.fa_assembly.RAST.CDS.158

Subsystem: Fructose and mannose metabolism